One subsystem of Path2Models BMID000000142253, a genome-scale metabolic model of Listeria monocytogenes La111: 2 reactions and 3 genes.
The model assigns no subsystems; reactions are grouped by the KEGG pathway of their KEGG reaction, so a group may be only a fragment of its pathway. Arrows are two-way because the pipeline did not curate directions.

1. Benzoyl phosphate phosphohydrolase, EC 3.6.1.7
   H2O + Benzoyl phosphate <-> 2 H(+) + benzoate + phosphate  (intracellular)
   Genes: BN418_1625

2. Acylamide aminohydrolase, EC 3.5.1.13, 3.5.1.4, 3.5.5.1
   H2O + benzamide <-> NH4(+) + benzoate  (intracellular)
   Genes: BN418_1018 or BN418_3084

Genes: BN418_1625, BN418_1018, BN418_3084

Subsystem: Aminobenzoate degradation